Path2Models BMID000000141622: Nicotinate and nicotinamide metabolism
Organism: Micromonospora aurantiaca (strain ATCC 27029 / DSM 43813 / JCM 10878 / NBRC 16125 / INA 9442)
23 reactions and 27 genes.
The model assigns no subsystems; reactions are grouped by the KEGG pathway of their KEGG reaction, so a group may be only a fragment of its pathway. Arrows are two-way because the pipeline did not curate directions.

reaction | equation | compartment | EC | gene rule | PMID
MNXR55085_i: L-aspartate:oxygen oxidoreductase | H(+) + hydrogen peroxide + Iminoaspartate <=> dioxygen + L-aspartate(1-) | intracellular | 1.4.3.16 | Micau_5855 or MetaCyc_GHOD_5908_MONOMER | -
MNXR60407_i: L-aspartate:NADP+ oxidoreductase (deaminating) | H(+) + H(+) + Iminoaspartate + NADPH <=> L-aspartate(1-) + NADP(+) | intracellular | 1.4.1.21 | Micau_5855 | -
MNXR55081_i: L-aspartate:NAD+ oxidoreductase (deaminating) | H(+) + H(+) + NADH(2-) + Iminoaspartate <=> L-aspartate(1-) + NAD(+) | intracellular | 1.4.1.21 | Micau_5855 | -
MNXR33034_i: Deamido-NAD+:L-glutamine amido-ligase (AMP-forming) | H2O + ATP + deamido-NAD(2-) + L-glutamine zwitterion <=> H(+) + diphosphate(3-) + AMP + NAD(+) + L-glutamate | intracellular | 6.3.1.5, 6.3.5.1 | Micau_4636 or MetaCyc_GHOD_4671_MONOMER | -
MNXR3745_i: NAD+ phosphohydrolase | H2O + NAD(+) <=> 2 H(+) + AMP + beta-nicotinamide D-ribonucleotide | intracellular | 3.6.1.22, 3.6.1.9, 6.5.1.2 | Micau_0888 or Micau_5295 or MetaCyc_GHOD_4526_MONOMER or MetaCyc_GHOD_4818_MONOMER | -
MNXR3827_i: ATP:nicotinamide-nucleotide adenylyltransferase | H(+) + ATP + beta-nicotinamide D-ribonucleotide <=> diphosphate(3-) + NAD(+) | intracellular | 2.7.7.1, 2.7.7.18 | Micau_4874 | -
MNXR3759_i: ATP:NAD+ 2'-phosphotransferase | H(+) + NADP(+) + ADP <=> ATP + NAD(+) | intracellular | 2.7.1.23 | Micau_2112 or Micau_2406 or Micau_3092 or MetaCyc_GHOD_2140_MONOMER or MetaCyc_GHOD_2437_MONOMER | -
MNXR3771_i: NADPH:NAD+ oxidoreductase | NADPH + NAD(+) <=> NADH(2-) + NADP(+) | intracellular | 1.6.1.1, 1.6.1.2 | Micau_3092 or Micau_2112 or Micau_2406 | -
MNXR3767_i: NADP+ 2'-phosphohydrolase | H2O + NADP(+) <=> NAD(+) + phosphate | intracellular | 3.1.3.- | - | -
MNXR3769_i: deamido-NAD+:ammonia ligase (AMP-forming) | H(+) + diphosphate(3-) + AMP + NAD(+) <=> NH4(+) + ATP + deamido-NAD(2-) | intracellular | 6.3.1.5, 6.3.5.1 | Micau_4636 or MetaCyc_GHOD_4671_MONOMER | -
MNXR1659_i: Deamino-NAD+ nucleotidohydrolase | H2O + deamido-NAD(2-) <=> 2 H(+) + AMP + nicotinate beta-D-ribonucleotide | intracellular | 3.6.1.22, 3.6.1.9 | Micau_0888 or Micau_5295 | -
MNXR55770_i: Nicotinate-nucleotide:pyrophosphate phosphoribosyltransferase (carboxylating) | 2 H(+) + 5-phosphoribosyl diphosphate + quinolinate(2-) <=> diphosphate(3-) + CO(2) + nicotinate beta-D-ribonucleotide | intracellular | 2.4.2.19 | Micau_5854 or MetaCyc_GHOD_5907_MONOMER | -
MNXR3870_i: Nicotinate D-ribonucleotide phosphohydrolase | nicotinate beta-D-ribonucleotide + H2O <=> beta-D-ribosylnicotinate + phosphate | intracellular | 3.1.3.5 | Micau_2023 or Micau_5934 | -
MNXR3856_i: Nicotinate D-ribonucleoside:orthophosphate ribosyltransferase | H(+) + nicotinate + alpha-D-ribose 1-phosphate(2-) <=> beta-D-ribosylnicotinate + phosphate | intracellular | 2.4.2.1 | Micau_5961 | -
MNXR3836_i: ATP:nicotinamide-nucleotide adenylyltransferase | H(+) + nicotinate beta-D-ribonucleotide + ATP <=> diphosphate(3-) + deamido-NAD(2-) | intracellular | 2.7.7.1, 2.7.7.18 | Micau_4874 or MetaCyc_GHOD_4913_MONOMER | -
MNXR55749_i: Nicotinate D-ribonucleotide:diphosphate phosphoribosyltransferase | H(+) + nicotinate + 5-phosphoribosyl diphosphate <=> diphosphate(3-) + nicotinate beta-D-ribonucleotide | intracellular | 2.4.2.11 | Micau_1151 or MetaCyc_GHOD_1166_MONOMER | -
MNXR3828_i: Nicotinamide-D-ribonucleotide amidohydrolase | H2O + beta-nicotinamide D-ribonucleotide <=> NH4(+) + nicotinate beta-D-ribonucleotide | intracellular | 3.5.1.42 | - | -
MNXR3835_i: Nicotinamide amidohydrolase | H2O + nicotinamide <=> NH4(+) + nicotinate | intracellular | 3.5.1.19 | Micau_1150 or MetaCyc_GHOD_940_MONOMER or MetaCyc_GHOD_4976_MONOMER | -
MNXR3760_i: NAD nucleosidase, mitochondrial | H2O + NAD(+) <=> H(+) + nicotinamide + ADP-D-ribose | intracellular | 3.2.2.5, 3.2.2.6, 3.5.1.- | - | -
MNXR4360_i: N-Ribosylnicotinamide:orthophosphate ribosyltransferase | H(+) + nicotinamide + alpha-D-ribose 1-phosphate(2-) <=> beta-nicotinamide D-riboside + phosphate | intracellular | 2.4.2.1 | Micau_5961 | -
MNXR15016_i: Nicotinamide ribonucleotide phosphohydrolase | H2O + beta-nicotinamide D-ribonucleotide <=> beta-nicotinamide D-riboside + phosphate | intracellular | 3.1.3.5 | Micau_2023 or Micau_5934 | -
MNXR55768_i: Nicotinamide D-ribonucleotide phosphoribohydrolase | H2O + beta-nicotinamide D-ribonucleotide <=> H(+) + nicotinamide + D-ribose 5-phosphate | intracellular | 3.2.2.14 | - | -
MNXR55871_i: glycerone phosphate:iminosuccinate alkyltransferase (cyclizing) | Iminoaspartate + glycerone phosphate <=> 2 H2O + quinolinate(2-) + phosphate | intracellular | 2.5.1.72 | Micau_4579 or MetaCyc_GHOD_4614_MONOMER | -

Genes: Micau_0888, Micau_5295, Micau_5855, MetaCyc_GHOD_5908_MONOMER, Micau_4579, MetaCyc_GHOD_4614_MONOMER, Micau_5854, MetaCyc_GHOD_5907_MONOMER, Micau_2023, Micau_5934, Micau_5961, Micau_4874, MetaCyc_GHOD_4913_MONOMER, Micau_4636, MetaCyc_GHOD_4671_MONOMER, Micau_1151, MetaCyc_GHOD_1166_MONOMER, Micau_1150, MetaCyc_GHOD_940_MONOMER, MetaCyc_GHOD_4976_MONOMER, MetaCyc_GHOD_4526_MONOMER, MetaCyc_GHOD_4818_MONOMER, Micau_2112, Micau_2406, Micau_3092, MetaCyc_GHOD_2140_MONOMER, MetaCyc_GHOD_2437_MONOMER